D-Glutamine and D-glutamate metabolism in an organism or community that the file does not name
Subsystem of BF_SR_Cellulose (itsamit/BovineGut), a genome-scale metabolic model of an organism or community that the file does not name. It holds 8 reactions and 7 genes.
The model file names no subsystems; reactions are grouped by the subsystem or pathway that their identifiers have in BiGG, VMH, KEGG or MetaCyc, so a group may be only a fragment of its pathway.

1. glutamate racemase, EC 5.1.1.3
   L-Glutamate <=> D-Glutamate  (c0sr)
   Genes: fig|6666666.1104745.peg.1587 or fig|6666666.1104745.peg.635

2. D glutamate hydro lyase cyclizing 5 oxo D proline forming, EC 4.2.1.48
   D-Glutamate <=> 5-Oxo-D-proline + H2O  (c0sr)
   Genes: fig|6666666.1104745.peg.2483 or fig|6666666.1104745.peg.97

3. UDP-N-acetylmuramoyl-L-alanine:D-glutamate ligase(ADP-forming), EC 6.3.2.9
   UDP-N-acetylmuramoyl-L-alanine + D-Glutamate + ATP => ADP + H+ + Phosphate + UDP-N-acetylmuramoyl-L-alanyl-D-glutamate  (c0sr)
   Genes: unknown gene

4. UDP-N-acetylmuramate:L-alanine ligase (ADP-forming), EC 6.3.2.8
   ATP + L-Alanine + UDP-MurNAc => H+ + Phosphate + ADP + UDP-N-acetylmuramoyl-L-alanine  (c0sr)
   Genes: unknown gene

5. glutamate racemase, EC 5.1.1.3
   L-Glutamate <=> D-Glutamate  (c0bf)
   Genes: fig|6666666.1032887.peg.3229 or fig|6666666.1032887.peg.3865

6. D glutamate hydro lyase cyclizing 5 oxo D proline forming, EC 4.2.1.48
   D-Glutamate <=> 5-Oxo-D-proline + H2O  (c0bf)
   Genes: fig|6666666.1032887.peg.957

7. UDP-N-acetylmuramoyl-L-alanine:D-glutamate ligase(ADP-forming), EC 6.3.2.9
   ATP + UDP-N-acetylmuramoyl-L-alanine + D-Glutamate => Phosphate + H+ + UDP-N-acetylmuramoyl-L-alanyl-D-glutamate + ADP  (c0bf)
   Genes: unknown gene

8. UDP-N-acetylmuramate:L-alanine ligase (ADP-forming), EC 6.3.2.8
   UDP-MurNAc + ATP + L-Alanine => UDP-N-acetylmuramoyl-L-alanine + ADP + Phosphate + H+  (c0bf)
   Genes: unknown gene

Genes: fig|6666666.1104745.peg.2483, fig|6666666.1104745.peg.97, fig|6666666.1104745.peg.1587, fig|6666666.1104745.peg.635, fig|6666666.1032887.peg.957, fig|6666666.1032887.peg.3229, fig|6666666.1032887.peg.3865